Pyrimidine synthesis in Helicobacter pylori ELS37
Subsystem of AGORA2 Helicobacter pylori ELS37, a genome-scale metabolic model of Helicobacter pylori ELS37, version 2.01. It holds 9 reactions and 12 genes.
Reactions are grouped by the subsystem they have in other AGORA2 strains.

- 2 ATP + L-glutamine + H2O + Bicarbonate -> 2 ADP + Carbamoyl phosphate + L-glutamate + 2 H+ + phosphate in the cytoplasm. Carbamoyl-Phosphate Synthase (Glutamine-Hydrolysing) (EC 6.3.5.5), encoded by 1055527.3.1286_4.peg or 1055527.3.380_1.peg or 1055527.3.381_1.peg. Rhea 18636; KEGG R00575; MetaNetX MNXR96485.
- L-aspartate + Carbamoyl phosphate -> N-Carbamoyl-L-aspartate + H+ + phosphate in the cytoplasm. aspartate carbamoyltransferase (EC 2.1.3.2), encoded by 1055527.3.991_5.peg. Rhea 20016; KEGG R01397; MetaNetX MNXR96080.
- (S)-dihydroorotate + H2O <-> N-Carbamoyl-L-aspartate + H+ in the cytoplasm. Dihydroorotase (EC 3.5.2.3), encoded by 1055527.3.738_6.peg. Rhea 24299; KEGG R01993; MetaNetX MNXR97428.
- ATP + L-glutamine + H2O + UTP -> ADP + CTP + L-glutamate + 2 H+ + phosphate in the cytoplasm. CTP Synthase (Glutamine) (EC 6.3.4.2), encoded by 1055527.3.1011_19.peg. Rhea 26429; KEGG R00573; MetaNetX MNXR96945.
- (S)-dihydroorotate + Ubiquinone-8 -> Orotate + Ubiquinol-8 in the cytoplasm. dihydoorotic acid dehydrogenase (quinone8) (EC 1.3.5.2), encoded by 1055527.3.917_7.peg. MetaNetX MNXR68704.
- Orotate + 5-Phospho-alpha-D-ribose 1-diphosphate -> Orotidine 5-phosphate + Diphosphate in the cytoplasm. Orotidine-5-phosphate pyrophosphate phosphoribosyltransferase (EC 2.4.2.10), encoded by 1055527.3.1308_13.peg. MetaNetX MNXR69599.
- H+ + Orotidine 5-phosphate -> CO2 + UMP in the cytoplasm. Orotidine-5-Phosphate Decarboxylase (EC 4.1.1.23), encoded by 1055527.3.6_14.peg. Rhea 11599; KEGG R00965; MetaNetX MNXR102190.
- (S)-dihydroorotate + Menaquinone 8 -> Menaquinol 8 + Orotate in the cytoplasm. dihydroorotic acid (menaquinone-8) (EC 1.3.5.2), encoded by 1055527.3.917_7.peg. MetaNetX MNXR26702.
- alpha-D-Ribose 5-phosphate + uracil <-> H2O + Pseudouridine 5-phosphate in the cytoplasm. yUMP synthetase (EC 4.2.1.70), encoded by (unknown gene and HPELS_RS01215) or unknown genes and HPELS_RS02750 and unknown gene and HPELS_RS07240 and unknown gene). MetaNetX MNXR70083.